Inositol catabolism in Listeria monocytogenes EGD
Subsystem of Listeria_monocytogenes_EGD-e_SEED_model (yw595/SEED), a genome-scale metabolic model of Listeria monocytogenes EGD. It holds 6 reactions and 5 genes.

1. myo-Inositol 4-phosphate phosphahydrolase (rxn00882), EC 3.1.3.25
   H2O + Inositol 4-phosphate => Phosphate + H+ + L-Inositol  (cytosol)
   Genes: peg.1058

2. 1D-myo-Inositol 3-phosphate phosphahydrolase (rxn00883), EC 3.1.3.25
   H2O + Inositol 3-phosphate => Phosphate + H+ + L-Inositol  (cytosol)
   Genes: peg.1058

3. 3-Oxopropanoate:NAD+ oxidoreductase (decarboxylating, (rxn00501), EC 1.2.1.18
   NAD + CoA + 3-Oxopropanoate <=> NADH + CO2 + Acetyl-CoA  (cytosol)
   Genes: peg.380

4. rxn12147, EC 3.7.1.-, 3.7.1.22
   H2O + DKDI => H+ + 5-Deoxy glucuronic acid  (cytosol)
   Genes: peg.2885

5. rxn12146, EC 5.3.1.-
   5-Deoxy glucuronic acid <=> DKH  (cytosol)
   Genes: peg.381

6. ATP:5-dehydro-2-deoxy-D-gluconate 6-phosphotransferase (rxn03932), EC 2.7.1.92
   ATP + DKH <=> ADP + DKHP  (cytosol)
   Genes: peg.381 and peg.382

Genes: peg.1058, peg.380, peg.381, peg.382, peg.2885